Cardiolipin Biosynthesis CL(10:0/12:0/i-16:0/19:0) (SMP0176866, PW178558)

Organism: Homo sapiens
Category: Metabolic

Summary:
Cardiolipin (CL) is an important component of the inner mitochondrial membrane where it constitutes about 20% of the total lipid composition. It is essential for the optimal function of numerous enzymes that are involved in mitochondrial energy metabolism (Wikipedia). Cardiolipin biosynthesis occurs mainly in the mitochondria, but there also exists an alternative synthesis route for CDP-diacylglycerol that takes place in the endoplasmic reticulum. This second route may supplement this pathway. All membrane-localized enzymes are coloured dark green in the image. First, dihydroxyacetone phosphate (or glycerone phosphate) from glycolysis is used by the cytosolic enzyme glycerol-3-phosphate dehydrogenase [NAD(+)] to synthesize sn-glycerol 3-phosphate. Second, the mitochondrial outer membrane enzyme glycerol-3-phosphate acyltransferase esterifies an acyl-group to the sn-1 position of sn-glycerol 3-phosphate to form 1-acyl-sn-glycerol 3-phosphate (lysophosphatidic acid or LPA). Third, the enzyme 1-acyl-sn-glycerol-3-phosphate acyltransferase converts LPA into phosphatidic acid (PA or 1,2-diacyl-sn-glycerol 3-phosphate) by esterifying an acyl-group to the sn-2 position of the glycerol backbone. PA is then transferred to the inner mitochondrial membrane to continue cardiolipin synthesis. Fourth, magnesium-dependent phosphatidate cytidylyltransferase catalyzes the conversion of PA into CDP-diacylglycerol. Fifth, CDP-diacylglycerol--glycerol-3-phosphate 3-phosphatidyltransferase synthesizes phosphatidylglycerophosphate (PGP). Sixth, phosphatidylglycerophosphatase and protein-tyrosine phosphatase dephosphorylates PGP to form phosphatidylglycerol (PG). Last, cardiolipin synthase catalyzes the synthesis of cardiolipin by transferring a phosphatidyl group from a second CDP-diacylglycerol to PG. It requires a divalent metal cation cofactor.

References:
PMID 16678169, PMID 21173190, PMID 22409430, PMID 16460752, PMID 24549054, PMID 7772607, PMID 14702039, PMID 17974005